# Fatty acid degradation - Sulfurospirillum diekertiae JPD-1
KEGG pathway sulj00071
Organism: Sulfurospirillum diekertiae JPD-1 (Prokaryotes > Bacteria > Campylobacterota > Sulfurospirillum)
Derived from the reference map by orthology, which does not show that the pathway is active here.
Class: Metabolism > Lipid metabolism

Reactions:
- Hexadecanoic acid <=> Palmitoyl-CoA. ATP + Hexadecanoic acid + CoA <=> AMP + Palmitoyl-CoA + Diphosphate (R01280, EC 6.2.1.3). Catalysed by long-chain-fatty-acid---CoA ligase: SJPD1_1839, SJPD1_0168.
- Acyl-carrier protein + Long-chain fatty acid <=> Long-chain acyl-[acyl-carrier protein]. ATP + Long-chain fatty acid + Acyl-carrier protein <=> AMP + Diphosphate + Long-chain acyl-[acyl-carrier protein] (R01406, EC 6.2.1.20). Catalysed by acyl-[acyl-carrier-protein]-phospholipid O-acyltransferase / long-chain-fatty-acid--[acyl-carrier-protein] ligase: SJPD1_2112.
- Aldehyde <=> Fatty acid. Aldehyde + NAD+ + H2O <=> Fatty acid + NADH + H+ (R00631, EC 1.2.1.3). Catalysed by aldehyde dehydrogenase (NAD+): SJPD1_0185.

Modules complete in this genome:
- beta-Oxidation, acyl-CoA synthesis (M00086)
